One subsystem of Helicobacter_pylori_J99_SEED_model (yw595/SEED), a genome-scale metabolic model of Helicobacter pylori J99: 9 reactions and 6 genes.

- Pyruvate + H+ + Glyceraldehyde3-phosphate → CO2 + 1-deoxy-D-xylulose5-phosphate in the cytosol. 1-Deoxy-D-xylulose-5-phosphate pyruvate-lyase (carboxylating) (EC 2.2.1.7), encoded by peg.325.
- NADP + 2-C-methyl-D-erythritol4-phosphate ⇌ NADPH + H+ + 1-deoxy-D-xylulose5-phosphate in the cytosol. 1-Deoxy-D-xylulose-5-phosphate isomeroreductase (EC 1.1.1.267), encoded by peg.201.
- NADPH + H+ + 1-Hydroxy-2-methyl-2-butenyl 4-diphosphate → H2O + NADP + Isopentenyldiphosphate in the cytosol. isopentenyl-diphosphate:NAD(P)+ oxidoreductase (EC 1.17.1.2), encoded by peg.976.
- 7 Isopentenyldiphosphate + trans,trans,cis-Geranylgeranyl diphosphate → 7 PPi + Bactoprenyl diphosphate in the cytosol. di-trans,poly-cis-Decaprenyl-diphosphate:isopentenyl-diphosphate (EC 2.5.1.31), encoded by peg.1138.
- Isopentenyldiphosphate + Farnesyldiphosphate → PPi + trans,trans,cis-Geranylgeranyl diphosphate in the cytosol. Farnesyl diphosphate:Isopentenyl diphosphate farnesyl transferase (EC 2.5.1.-), encoded by peg.1138.
- NADPH + H+ + 1-Hydroxy-2-methyl-2-butenyl 4-diphosphate → H2O + NADP + DMAPP in the cytosol. dimethyallyl diphosphate:NADP+ oxidoreductase (EC 1.17.1.2), encoded by peg.976.
- CTP + 2-C-methyl-D-erythritol4-phosphate ⇌ PPi + 4--cytidine5-diphospho-2-C-methyl-D-erythritol in the cytosol. CTP: 2-C-Methyl-D-erythritol 4-phosphate cytidylyltransferase (EC 2.7.7.60), encoded by peg.401.
- ATP + 4--cytidine5-diphospho-2-C-methyl-D-erythritol ⇌ ADP + 2-phospho-4--cytidine5-diphospho-2-C-methyl-D-erythritol in the cytosol. ATP: 4-(Cytidine 5'-diphospho)-2-C-methyl-D-erythritol (EC 2.7.1.148), encoded by peg.1332.
- 2-phospho-4--cytidine5-diphospho-2-C-methyl-D-erythritol ⇌ CMP + 2-C-methyl-D-erythritol2-4-cyclodiphosphate in the cytosol. 2-Phospho-4-(cytidine 5'-diphospho)-2-C-methyl-D-erythritol (EC 4.6.1.12), encoded by peg.401.

Genes: peg.401, peg.1332, peg.1138, peg.325, peg.976, peg.201

Subsystem: Mevalonate Branch of Isoprenoid Biosynthesis